A KEGG organism pathway
Organism: Coxiella burnetii Dugway 5J108-111 (Prokaryotes > Bacteria > other Gammaproteobacteria > Coxiella)
The steps and any description are KEGG's general ones. This genome's genes are matched to them by orthology.

Genes
  nudC (CBUD_1094): phosphohydrolase (MutT/nudix family protein) [K03426; EC 3.6.1.22]
  mvk (CBUD_0620): phosphomevalonate kinase [K00869; EC 2.7.1.36]
  CBUD_0621: mevalonate kinase [K00869; EC 2.7.1.36]
  icd (CBUD_1288): isocitrate dehydrogenase (NADP) [K00031; EC 1.1.1.42]
  leuA (CBUD_1542): hydroxymethylglutaryl-CoA lyase [K01640; EC 4.1.3.4]
  CBUD_1812: catalase HPII [K03781; EC 1.11.1.6]
  sodB (CBUD_0298): superoxide dismutase [K04564; EC 1.15.1.1]

The pathway described above: Peroxisome - Coxiella burnetii Dugway 5J108-111
KEGG pathway cbd04146
Class: Cellular Processes > Transport and catabolism
